# De Novo Triacylglycerol Biosynthesis TG(a-25:0/i-13:0/18:0) (SMP0039294, PW040198)

Organism: Homo sapiens
Category: Metabolic

## Reactions and transport
1. NADH + Dihydroxyacetone phosphate + Hydrogen Ion => NAD + Glycerol 3-phosphate; catalysed by Glycerol-3-phosphate dehydrogenase [NAD(+)], cytoplasmic (GPD1)
2. Anteisopentacosanoyl-CoA + Glycerol 3-phosphate => Coenzyme A + LPA(a-25:0/0:0); catalysed by Glycerol-3-phosphate acyltransferase 1, mitochondrial (GPAM)
3. LPA(a-25:0/0:0) + Isotridecanoyl-CoA => Coenzyme A + PA(a-25:0/i-13:0); catalysed by 1-acyl-sn-glycerol-3-phosphate acyltransferase alpha (AGPAT1)
4. Water + PA(a-25:0/i-13:0) => DG(a-25:0/i-13:0/0:0) + Phosphate; catalysed by Phosphatidate phosphatase LPIN1 (LPIN1)
5. Stearoyl-CoA + DG(a-25:0/i-13:0/0:0) => Coenzyme A + TG(a-25:0/i-13:0/18:0); catalysed by Diacylglycerol O-acyltransferase 1 (DGAT1)

## Linked pathways
Glycolysis via Dihydroxyacetone phosphate

## Proteins
Glycerol-3-phosphate acyltransferase 1, mitochondrial (GPAM, Q9HCL2); Glycerol-3-phosphate dehydrogenase [NAD(+)], cytoplasmic (GPD1, P21695); 1-acyl-sn-glycerol-3-phosphate acyltransferase alpha (AGPAT1, Q99943); Diacylglycerol O-acyltransferase 1 (DGAT1, O75907); Phosphatidate phosphatase LPIN1 (LPIN1, Q14693)

## Metabolites
Anteisopentacosanoyl-CoA; Coenzyme A; DG(a-25:0/i-13:0/0:0); Dihydroxyacetone phosphate; Glycerol 3-phosphate; Hydrogen Ion; Isotridecanoyl-CoA; LPA(a-25:0/0:0); NAD; NADH; PA(a-25:0/i-13:0); Phosphate; Stearoyl-CoA; TG(a-25:0/i-13:0/18:0); Water

## Summary
A triglyceride (TG, triacylglycerol, TAG, or triacylglyceride) is an ester derived from glycerol and three fatty acids. Triglycerides are the main constituents of body fat in humans and other animals, as well as vegetable fat. They are also present in the blood to enable the bidirectional transference of adipose fat and blood glucose from the liver, and are a major component of human skin oils. (Wikipedia) De novo biosynthesis of triglycerides is also known as the phosphatidic acid pathway, and it is mainly associated with the liver and adipose tissue. All membrane-localized enzymes are coloured dark green in the image. First, dihydroxyacetone phosphate (or glycerone phosphate) from glycolysis is used by the cytosolic enzyme glycerol-3-phosphate dehydrogenase [NAD(+)] to synthesize sn-glycerol 3-phosphate. Second, the mitochondrial outer membrane enzyme glycerol-3-phosphate acyltransferase esterifies an acyl-group to the sn-1 position of sn-glycerol 3-phosphate to form 1-acyl-sn-glycerol 3-phosphate (lysophosphatidic acid or LPA). The next three steps are localized to the endoplasmic reticulum membrane. The enzyme 1-acyl-sn-glycerol-3-phosphate acyltransferase converts LPA into phosphatidic acid (1,2-diacyl-sn-glycerol 3-phosphate) by esterifying an acyl-group to the sn-2 position of the glycerol backbone. Next, magnesium-dependent phosphatidate phosphatase catalyzes the conversion of phosphatidic acid into diacylglycerol. Last, the enzyme diacylglycerol O-acyltransferase synthesizes triacylglycerol from diacylglycerol and a fatty acyl-CoA.

## References
PMID 18238778, PMID 21873652, PMID 16214399, PMID 8944226, PMID 24549054, PMID 7772607, PMID 14702039, PMID 17974005